Glycerophospholipid metabolism in [Eubacterium] sp. CAG:251 / [Clostridium] sp. A254.MGS-251 (metagenomic species pangenome msp_0277)
Subsystem of Gut microbiome atlas model msp_0277, a genome-scale metabolic model of [Eubacterium] sp. CAG:251 / [Clostridium] sp. A254.MGS-251 (metagenomic species pangenome msp_0277). It holds 14 reactions.
The model file names no subsystems; reactions are grouped by the subsystem or pathway that their identifiers have in BiGG, VMH, KEGG or MetaCyc, so a group may be only a fragment of its pathway.

1. sn-Glycero-3-phosphocholine glycerophosphohydrolase (rxn00758), EC 3.1.4.2, 3.1.4.46
   H2O + Glycerophosphocholine → Glycerol-3-phosphate + Choline  (cytosol)

2. sn-Glycerol-3-phosphate:(acceptor) 2-oxidoreductase (rxn00616), EC 1.1.99.5
   FAD + Glycerol-3-phosphate ⇌ Glycerone-phosphate + FADH2  (cytosol)

3. sn-Glycerol-3-phosphate:NAD+ 2-oxidoreductase (rxn00611), EC 1.1.1.8, 1.1.1.94, 1.1.1.261
   NADH + H+ + Glycerone-phosphate → NAD + Glycerol-3-phosphate  (cytosol)

4. CTP:sn-glycerol-3-phosphate cytidylyltransferase (rxn00621), EC 2.7.7.39
   CTP + Glycerol-3-phosphate ⇌ PPi + CDPglycerol  (cytosol)

5. CDPglycerol phosphoglycerohydrolase (rxn00620), EC 3.6.1.16
   H2O + CDPglycerol → CMP + Glycerol-3-phosphate  (cytosol)

6. CDPdiacylglycerol:sn-glycerol-3-phosphate 3-phosphatidyltransferase (rxn06045), EC 2.7.8.5
   Glycerol-3-phosphate + CDP-diacylglycerol → CMP + Phosphatidylglycerophosphate  (cytosol)

7. sn-Glycero-3-phosphoethanolamine glycerophosphohydrolase (rxn01073), EC 3.1.4.2, 3.1.4.46
   H2O + Glycerophosphoethanolamine → Glycerol-3-phosphate + Aminoethanol  (cytosol)

8. Ethanolamine ammonia-lyase (rxn00539), EC 4.3.1.7
   Aminoethanol → NH3 + Acetaldehyde  (cytosol)

9. CTP:choline-phosphate cytidylyltransferase (rxn01380), EC 2.7.7.15
   CTP + Phosphocholine ⇌ PPi + CDPcholine  (cytosol)

10. CTP:phosphatidate cytidyltransferase (rxn06043), EC 2.7.7.41
   CTP + 1,2-diacyl-sn-glycerol 3-phosphate ⇌ PPi + CDP-diacylglycerol  (cytosol)

11. rxn06081, EC 2.7.8.-
   CDP-diacylglycerol + Phosphatidylglycerol → CMP + Cardiolipin  (cytosol)

12. S-Adenosyl-L-methionine:ethanolamine-phosphate N-methyltransferase (rxn01478), EC 2.1.1.103
   S-Adenosyl-L-methionine + Phosphoethanolamine → S-Adenosyl-homocysteine + H+ + N-Methylethanolamine phosphate  (cytosol)

13. S-Adenosyl-L-methionine:phosphodimethylethanolamine (rxn04682), EC 2.1.1.103
   S-Adenosyl-homocysteine + H+ + Phosphocholine → S-Adenosyl-L-methionine + Phosphodimethylethanolamine  (cytosol)

14. S-Adenosyl-L-methionine:methylethanolamine phosphate (rxn04681), EC 2.1.1.103
   S-Adenosyl-L-methionine + N-Methylethanolamine phosphate → S-Adenosyl-homocysteine + H+ + Phosphodimethylethanolamine  (cytosol)